BiGGr 562_28692: genome-scale metabolic model of Escherichia coli (genome 562.28692)
A strain model in the BiGGr repository.

The model has 2732 reactions, 1939 metabolites and 1518 genes. Metabolites by compartment: cytosol 1130, periplasm 467, extracellular space 342.
The model file names no subsystems; reactions are grouped by the subsystem or pathway that their identifiers have in BiGG, VMH, KEGG or MetaCyc, so a group may be only a fragment of its pathway.

Subsystems (reactions, genes):
- Reactions with no subsystem: 579, 254
- Exchange and demand reactions: 337, 0
- Transport, Inner Membrane: 301, 276
- Transport, Outer Membrane Porin: 268, 9
- Alternate Carbon Metabolism: 208, 208
- Cofactor and Prosthetic Group Biosynthesis: 145, 133
- Transport: 132, 107
- Nucleotide Salvage Pathway: 128, 84
- Inorganic Ion Transport and Metabolism: 68, 68
- Cell Envelope Biosynthesis: 54, 38
- Oxidative Phosphorylation: 49, 94
- Glycerophospholipid metabolism: 39, 11
- Transport, Outer Membrane: 39, 21
- Arginine and proline metabolism: 38, 39
- Membrane Lipid Metabolism: 29, 9
- Purine and Pyrimidine Biosynthesis: 26, 21
- Tyrosine, Tryptophan, and Phenylalanine Metabolism: 24, 24
- Lipopolysaccharide Biosynthesis / Recycling: 22, 23
- Threonine and Lysine Metabolism: 19, 25
- Glycolysis / Gluconeogenesis: 18, 32
- Glycine and Serine Metabolism: 18, 20
- Valine, leucine, and isoleucine metabolism: 16, 16
- Nitrogen metabolism: 14, 12
- Methionine Metabolism: 14, 10
- Citric Acid Cycle: 12, 21
- Cysteine Metabolism: 12, 20
- Pentose phosphate pathway: 12, 14
- Nucleotide Metabolism: 9, 9
- Pyruvate metabolism: 9, 34
- Methylglyoxal Metabolism: 9, 11
- Alanine and Aspartate Metabolism: 8, 12
- Histidine metabolism: 8, 9
- Metabolite Repair: 8, 2
- Anaplerotic Reactions: 7, 10
- Folate Metabolism: 7, 8
- Cofactor and Prosthetic Group Metabolism: 5, 8
- Glyoxylate Metabolism: 5, 4
- Murein Recycling: 5, 5
- Glutamate metabolism: 4, 6
- Purine metabolism: 3, 2
- Amino Acid Metabolism: 2, 2
- Carbohydrates and related molecules: 2, 3
- Alternate Carbon: 2, 1
- Inorganic polyphosphates metabolism: 1, 3
- Vitamins & Cofactor Biosynthesis: 1, 1
- Nicotinate and nicotinamide metabolism: 1, 2
- Cell Wall/Membrane/Envelope Metabolism: 1, 1
- Folate biosynthesis: 1, 1
- Nucleotides and nucleic acids: 1, 0
- Carbohydrate Metabolism: 1, 1
- Pyrimidine metabolism: 1, 2
- Glycine, serine and threonine metabolism: 1, 1
- Alternate Carbon and Nitrogen source, Amines and Polyamines Metabolism: 1, 1
- Galactose metabolism: 1, 1
- Amino acids and related molecules: 1, 1
- ROS Detoxification: 1, 2
- Other Amino Acid Metabolism: 1, 1
- Biomass and maintenance functions: 1, 0
- Benzoate degradation: 1, 1
- Glutathione metabolism: 1, 1
- Vitamin B6 metabolism: 1, 1

Biomass reaction Biomass reaction: 0.000223 (6R)-10-formyltetrahydrofolate(2-) [cytosol] + 2.6e-05 di-mu-sulfido-diiron(2+) [cytosol] + 0.000223 3-(all-trans-octaprenyl)benzene-1,2-diol [cytosol] + 0.00026 tetra-mu3-sulfido-tetrairon(2+) [cytosol] + 0.513689 L-alanine [cytosol] + 0.000223 (S)-S-adenosyl-L-methionine [cytosol] + 0.295792 L-argininium(1+) [cytosol] + 0.241055 L-asparagine [cytosol] + 0.241055 L-aspartate(1-) [cytosol] + 75.5522 ATP(4-) [cytosol] + 2e-06 biotinate [cytosol] + 0.005205 calcium(2+) [cytosol] + 0.005205 chloride [cytosol] + 0.000576 coenzyme A(4-) [cytosol] + 2.5e-05 cobalt(2+) [cytosol] + 0.133508 CTP(4-) [cytosol] + 0.000709 copper(2+) [cytosol] + 0.09158 L-cysteine zwitterion [cytosol] + 0.026166 dATP(4-) [cytosol] + 0.027017 dCTP(4-) [cytosol] + 0.027017 dGTP(4-) [cytosol] + 0.026166 dTTP(4-) [cytosol] + 0.000223 Flavin adenine dinucleotide oxidized [cytosol] + 0.006715 iron(2+) [cytosol] + 0.007808 iron(3+) [cytosol] + 0.26316 L-glutamine [cytosol] + 0.26316 L-glutamate(1-) [cytosol] + 0.612638 glycine [cytosol] + 0.215096 GTP(4-) [cytosol] + 70.0288 water [cytosol] + 0.094738 L-histidine zwitterion [cytosol] + 0.290529 L-isoleucine zwitterion [cytosol] + 0.195193 potassium(1+) [cytosol] + 0.019456 (KDO)2-lipid IVA(6-) [extracellular space] + 0.450531 L-leucine zwitterion [cytosol] + 0.343161 L-lysinium(1+) [cytosol] + 0.153686 L-methionine [cytosol] + 0.008675 magnesium(2+) [cytosol] + 0.000223 (6R)-5,10-methylenetetrahydrofolate(2-) [cytosol] + 0.000691 manganese(2+) [cytosol] + 7e-06 molybdate [cytosol] + 0.013894 Two disacharide linked murein units, pentapeptide crosslinked tetrapeptide (A2pm->D-ala) (middle of chain) [periplasm] + 0.001831 NAD(1-) [cytosol] + 0.000447 NADP(3-) [cytosol] + 0.013013 ammonium [cytosol] + 0.000323 nickel(2+) [cytosol] + 0.063814 1,2-dihexadecanoyl-sn-glycero-3-phosphoethanolamine zwitterion [periplasm] + 0.075214 Phosphatidylethanolamine (dihexadec-9enoyl, n-C16:1) [periplasm] + 0.185265 L-phenylalanine zwitterion [cytosol] + 0.000223 ferroheme b(2-) [cytosol] + 0.221055 L-proline [cytosol] + 0.000223 pyridoxal 5'-phosphate(2-) [cytosol] + 0.000223 riboflavin [cytosol] + 0.215792 L-serine [cytosol] + 0.000223 siroheme(8-) [cytosol] + 0.004338 sulfate [cytosol] + 9.8e-05 succinyl-CoA(5-) [cytosol] + 0.000223 (6S)-5,6,7,8-tetrahydrofolate(2-) [cytosol] + 0.000223 thiamine(1+) diphosphate(3-) [cytosol] + 0.253687 L-threonine zwitterion [cytosol] + 0.056843 L-tryptophan zwitterion [cytosol] + 0.137896 L-tyrosine [cytosol] + 5.5e-05 ditrans,polycis-undecaprenyl diphosphate(3-) [cytosol] + 0.144104 UTP(4-) [cytosol] + 0.423162 L-valine zwitterion [cytosol] + 0.000341 zinc(2+) [cytosol] => 75.3772 ADP(3-) [cytosol] + 75.3772 hydron [cytosol] + 75.3732 hydrogenphosphate [cytosol] + 0.773903 diphosphate(3-) [cytosol]

Biomass reaction Biomass reaction: 0.000223 (6R)-10-formyltetrahydrofolate(2-) [cytosol] + 0.000223 2-demethylmenaquinol-8 [cytosol] + 2.5e-05 di-mu-sulfido-diiron(2+) [cytosol] + 0.000248 tetra-mu3-sulfido-tetrairon(2+) [cytosol] + 0.000223 5-Methyltetrahydrofolate [cytosol] + 0.000279 acetyl-CoA(4-) [cytosol] + 0.000223 cobamamide [cytosol] + 0.499149 L-alanine [cytosol] + 0.000223 (S)-S-adenosyl-L-methionine [cytosol] + 0.28742 L-argininium(1+) [cytosol] + 0.234232 L-asparagine [cytosol] + 0.234232 L-aspartate(1-) [cytosol] + 75.5522 ATP(4-) [cytosol] + 2e-06 biotinate [cytosol] + 0.004952 calcium(2+) [cytosol] + 0.000223 chorismate(2-) [cytosol] + 0.004952 chloride [cytosol] + 0.002944 Cardiolipin (tetrahexadecanoyl, n-C16:0) [periplasm] + 0.00229 Cardiolipin (tetrahexadec-9-enoyl, n-C16:1) [periplasm] + 0.00118 Cardiolipin (tetraoctadec-11-enoyl, n-C18:1) [periplasm] + 0.000168 coenzyme A(4-) [cytosol] + 2.4e-05 cobalt(2+) [cytosol] + 0.008151 Core oligosaccharide lipid A [extracellular space] + 0.129799 CTP(4-) [cytosol] + 0.000674 copper(2+) [cytosol] + 0.088988 L-cysteine zwitterion [cytosol] + 0.024805 dATP(4-) [cytosol] + 0.025612 dCTP(4-) [cytosol] + 0.025612 dGTP(4-) [cytosol] + 0.024805 dTTP(4-) [cytosol] + 0.000223 enterobactin [cytosol] + 0.000223 Flavin adenine dinucleotide oxidized [cytosol] + 0.006388 iron(2+) [cytosol] + 0.007428 iron(3+) [cytosol] + 0.255712 L-glutamine [cytosol] + 0.255712 L-glutamate(1-) [cytosol] + 0.595297 glycine [cytosol] + 0.154187 Glycogen [cytosol] + 0.000223 glutathionate(1-) [cytosol] + 0.209121 GTP(4-) [cytosol] + 70.0288 water [cytosol] + 0.000223 ferroheme o(2-) [cytosol] + 0.092056 L-histidine zwitterion [cytosol] + 0.282306 L-isoleucine zwitterion [cytosol] + 0.18569 potassium(1+) [cytosol] + 0.437778 L-leucine zwitterion [cytosol] + 3e-06 Lipoate (protein bound) [cytosol] + 0.333448 L-lysinium(1+) [cytosol] + 3.1e-05 malonyl-CoA(5-) [cytosol] + 0.149336 L-methionine [cytosol] + 0.008253 magnesium(2+) [cytosol] + 0.000223 (6R)-5,10-methylenetetrahydrofolate(2-) [cytosol] + 0.000658 manganese(2+) [cytosol] + 7e-06 molybdate [cytosol] + 7e-06 Molybdopterin cytosine dinucleotide [cytosol] + 7e-06 Molybdopterin guanine dinucleotide [cytosol] + 0.000223 menaquinol-8 [cytosol] + 0.001345 Two linked disacharide tripeptide murein units (uncrosslinked, middle of chain) [periplasm] + 0.000605 Two disacharide linked murein units, tripeptide crosslinked tetrapeptide (A2pm->D-ala) (middle of chain) [periplasm] + 0.005381 Two linked disacharide tetrapeptide murein units (uncrosslinked, middle of chain) [periplasm] + 0.005448 Two disacharide linked murein units, tetrapeptide corsslinked tetrapeptide (A2pm->D-ala) (middle of chain) [periplasm] + 0.000673 Three disacharide linked murein units (tetrapeptide crosslinked tetrapeptide (A2pm->D-ala) & tetrapeptide corsslinked tetrapeptide (A2pm->D-ala)) (middle of chain) [periplasm] + 0.001787 NAD(1-) [cytosol] + 4.5e-05 NADH(2-) [cytosol] + 0.000112 NADP(3-) [cytosol] + 0.000335 NADPH(4-) [cytosol] + 0.012379 ammonium [cytosol] + 0.000307 nickel(2+) [cytosol] + 0.044164 1,2-dihexadecanoyl-sn-glycero-3-phosphoethanolamine zwitterion [periplasm] + 0.03435 Phosphatidylethanolamine (dihexadec-9enoyl, n-C16:1) [periplasm] + 0.017704 Phosphatidylethanolamine (dioctadec-11-enoyl, n-C18:1) [periplasm] + 0.010599 Phosphatidylglycerol (dihexadecanoyl, n-C16:0) [periplasm] + 0.008244 Phosphatidylglycerol (dihexadec-9-enoyl, n-C16:1) [periplasm] + 0.004249 Phosphatidylglycerol (dioctadec-11-enoyl, n-C18:1) [periplasm] + 0.180021 L-phenylalanine zwitterion [cytosol] + 0.000223 ferroheme b(2-) [cytosol] + 0.214798 L-proline [cytosol] + 0.03327 1,4-butanediammonium [cytosol] + 0.000223 pyridoxal 5'-phosphate(2-) [cytosol] + 0.000223 ubiquinol-8 [cytosol] + 0.000223 riboflavin [cytosol] + 0.209684 L-serine [cytosol] + 0.000223 siroheme(8-) [cytosol] + 0.004126 sulfate [cytosol] + 0.006744 spermidine(3+) [cytosol] + 9.8e-05 succinyl-CoA(5-) [cytosol] + 0.000223 (6S)-5,6,7,8-tetrahydrofolate(2-) [cytosol] + 0.000223 thiamine(1+) diphosphate(3-) [cytosol] + 0.246506 L-threonine zwitterion [cytosol] + 0.055234 L-tryptophan zwitterion [cytosol] + 0.133993 L-tyrosine [cytosol] + 5.5e-05 ditrans,polycis-undecaprenyl diphosphate(3-) [cytosol] + 0.140101 UTP(4-) [cytosol] + 0.411184 L-valine zwitterion [cytosol] + 0.000324 zinc(2+) [cytosol] => 75.3772 ADP(3-) [cytosol] + 75.3772 hydron [cytosol] + 75.3732 hydrogenphosphate [cytosol] + 0.749831 diphosphate(3-) [cytosol]